fucose degradation in an organism or community that the file does not name
Subsystem of B_thetaiotaomicron_VPI5482 (cumbof/muODE), a genome-scale metabolic model of an organism or community that the file does not name. It holds 3 reactions and 8 genes.

- L-Fucose <=> L-Fuculose in the cytosol. L-fucose aldose-ketose-isomerase (EC 5.3.1.25), encoded by NC_004663_1_1307.
- ATP + L-Fuculose => H+ + ADP + L-Fuculose1-phosphate in the cytosol. ATP:L-fuculose 1-phosphotransferase (EC 2.7.1.51), encoded by NC_004663_1_1309 or NC_004663_1_358 or NC_004663_1_3865 or NC_004663_1_4538.
- L-Fuculose1-phosphate <=> Glycerone-phosphate + L-Lactaldehyde in the cytosol. L-Fuculose-1-phosphate lactaldehyde-lyase (EC 4.1.2.17), encoded by NC_004663_1_1308 or NC_004663_1_1311 or NC_004663_1_3709.